SRR22360817_bin.3 (ParkinsonLab/Chicken_microbiome): GDP-glucose biosynthesis
Organism: an organism or community that the file does not name
5 reactions and 1 gene.
The model file names no subsystems; reactions are grouped by the subsystem or pathway that their identifiers have in BiGG, VMH, KEGG or MetaCyc, so a group may be only a fragment of its pathway.

- Glucose-1-phosphate <=> D-glucose-6-phosphate in the cytosol. alpha-D-Glucose 1-phosphate 1,6-phosphomutase (EC 5.4.2.2, 2.7.5.1), encoded by k141_109011_423_1985.
- Ribose 1-phosphate <=> ribose-5-phosphate in the cytosol. D-Ribose 1,5-phosphomutase (EC 5.4.2.2, 2.7.5.1), encoded by k141_109011_423_1985.
- alpha-D-Hexose 1-phosphate <=> alpha-D-Hexose 6-phosphate in the cytosol. alpha-D-Hexose 1-phosphate 1,6-phosphomutase (EC 5.4.2.2, 2.7.5.1), encoded by k141_109011_423_1985.
- Glucose-1-phosphate <=> beta-D-Glucose 6-phosphate in the cytosol. alpha-D-glucose 1,6-phosphomutase (EC 5.4.2.2, 2.7.5.1), encoded by k141_109011_423_1985.
- Ribose 1-phosphate <=> alpha-D-Ribose 5-phosphate in the cytosol. D-Ribose 1,5-phosphomutase (EC 5.4.2.2, 2.7.5.1), encoded by k141_109011_423_1985.